Xenobiotics metabolism in Salmonella enterica subsp enterica serovar Hadar str RI 05P066
Subsystem of AGORA2 Salmonella enterica subsp enterica serovar Hadar str RI 05P066, a genome-scale metabolic model of Salmonella enterica subsp enterica serovar Hadar str RI 05P066, version 2.01. It holds 49 reactions and 42 genes.

reaction | equation | compartment | EC | gene rule | PMID
APOR: alcophosphamide:NAD+ oxidoreductase | Aldophosphamide + H+ + NADH <=> Alcophosphamide + NAD+ | cytosol | - | SEH_RS10625 or WP_000152563.1 or SEH_RS09750 or WP_000864928.1 or WP_000645183.1 or SEH_RS19490 | -
CBZALDDH: 2-carboxybenzaldehyde dehydrogenase | H2O + NAD+ + o-Formylbenzoic acid <=> 2 H+ + NADH + Phthalate | cytosol | - | SEH_RS12535 or WP_000799940.1 or WP_001289141.1 | -
HOHDNTH: 2-Hydroxy-6-oxo-6-(2-carboxyphenyl)-hexa-2,4-dienoate hydrolase | 2-Hydroxy-6-oxo-6-(2-carboxyphenyl)-hexa-2,4-dienoate + H2O <=> H+ + 2-Oxopent-4-enoate + Phthalate | cytosol | - | SEH_RS08455 | -
HOAPHDBH: 2-Hydroxy-6-oxo-(2-aminophenyl)-hexa-2,4-dienoate benzoylhydrolase | 2-Hydroxy-6-oxo-(2-aminophenyl)-hexa-2,4-dienoate + H2O <=> anthranilate + H+ + 2-Oxopent-4-enoate | cytosol | - | SEH_RS08455 | -
HOODAH: 2-Hydroxy-6-oxo-octa-2,4-dienoate acylhydrolase | 2-Hydroxy-6-oxo-octa-2,4-dienoate + H2O <=> H+ + 2-Oxopent-4-enoate + Propionate | cytosol | - | SEH_RS08455 | -
CDHOFAL: 2-chloro-2,5-dihydro-5-oxofuran-2-acetate lyase | H+ + 2,3,5-Trichloro-cis,cis-muconate <=> Hydrochloric Acid + 2,5-Dichloro-carboxymethylenebut-2-en-4-olide | cytosol | - | WP_001129708.1 | -
CLMCI: 3-Chloro-cis,cis-muconate cycloisomerisation | 3-Chloro-cis,cis-muconate + H+ <=> Hydrochloric Acid + 4-Carboxymethylenebut-2-en-4-olide | cytosol | - | WP_001129708.1 | -
DCMS: 2,5-Dichloro-cis,cis-muconate synthase | Hydrochloric Acid + trans-2-Chlorodienelactone <=> 2,5-Dichloro-cis,cis-muconate + H+ | cytosol | - | WP_001129708.1 | -
DCMTHCL: Dichloromethane chloride-lyase (chloride-hydrolysing) | Dichloromethane + H2O <=> 2 Hydrochloric Acid + formaldehyde | cytosol | - | WP_000281718.1 or SEH_RS21030 or SEH_RS22410 | -
FALDOR: formaldehyde:NAD+ oxidoreductase (mycothiol-formylating) | formaldehyde + Mycothiol + NAD+ <=> H+ + NADH + S-Formylmycothiol | cytosol | - | WP_000799940.1 or WP_001289141.1 or SEH_RS12535 | -
CHAOR: Cyclohexylamine:oxygen oxidoreductase (deaminating) | Cyclohexylamine + H2O + O2 => Cyclohexanone + Hydrogen peroxide + Ammonium | cytosol | - | WP_000989164.1 or SEH_RS15035 | -
CHDAH: cyclohexane-1,2-dione acylhydrolase (decyclizing) | 6-Oxohexanoate + H+ <=> Cyclohexan-1,2-dione + H2O | cytosol | - | SEH_RS07655 | -
CHNZALDL: Cyanohydrin benzaldehyde-lyase | Cyanohydrin <=> hydrogen cyanide + Ketone | cytosol | - | WP_001186147.1 | -
CLCMBCT: cis-2-Chloro-4-carboxymethylenebut-2-en-1,4-olide cis-trans-isomerase | cis-2-Chlorodienelactone <=> trans-2-Chlorodienelactone | cytosol | - | SEH_RS07660 | -
CLPOR: cis-3-Chloro-2-propene-1-ol:NAD+ oxidoreductase | cis-3-Chloro-2-propene-1-ol + NAD+ <=> cis-3-Chloroallyl aldehyde + H+ + NADH | cytosol | - | SEH_RS09750 or SEH_RS10625 or WP_000152563.1 or SEH_RS19490 or WP_000645183.1 or WP_000864928.1 | -
CSPRNAH: Cephalosporin-C acetylhdrolase | Cephalosporin C + H2O <=> Acetate + Deacetylcephalosporin C + H+ | cytosol | - | WP_000213959.1 | -
DAGCL: 2,2-Dialkylglycine carboxylyase(amino-transferring) | 2,2-Dialkylglycine + 2 H+ + Pyruvate <=> L-alanine + CO2 + Dialkyl ketone | cytosol | - | WP_000780213.1 | -
DCAMT: Malonyl-CoA:3,4-dichloroaniline N-malonyltransferase | 3,4-Dichloroaniline + Malonyl-CoA <=> N-(3,4-Dichlorophenyl)-malonamate + CoA | cytosol | - | SEH_RS10555 or WP_000200329.1 | -
DHFUAH: 5,6-dihydro-5-fluorouracil amidohydrolase | 5,6-Dihydro-5-fluorouracil + H2O <=> alpha-Fluoro-beta-ureidopropionic acid + H+ | cytosol | - | SEH_RS15555 | -
DOFCAH: 5-deoxy-5-fluorocytidine aminohydrolase | 5-Deoxy-5-fluorocytidine + H2O + H+ <=> 5-Deoxy-5-fluorouridine + Ammonium | cytosol | - | SEH_RS13630 | -
FASPIH: N-Formimino-L-aspartate iminohydrolase | H2O + N-Formimino-L-aspartate <=> N-Formyl-L-aspartate + Ammonium | cytosol | - | SEH_RS13705 | -
FDOUPT: ATP:5-fluorodeoxyuridine 5-phosphotransferase | 5-Fluorodeoxyuridine + ATP <=> 5-Fluorodeoxyuridine monophosphate + ADP | cytosol | - | WP_001173663.1 | -
FMLL: 5-fluoromuconolactone lyase (decyclizing) | 2-Fluoro-cis,cis-muconate + H+ <=> 5-Fluoromuconolactone | cytosol | - | WP_001129708.1 | -
FUDNPT: ATP:5-fluorouridine 5-phosphotransferase | 5-Fluorouridine + ATP <=> 5-Fluorouridine monophosphate + ADP | cytosol | - | WP_000806785.1 or SEH_RS17135 | -
FUMNPRT: 5-fluorouridine monophosphate:diphosphate phospho-alpha-D-ribosyl-transferase | 5-Fluorouracil + H+ + 5-Phospho-alpha-D-ribose 1-diphosphate <=> 5-Fluorouridine monophosphate + Diphosphate | cytosol | - | SEH_RS16105 or WP_000334205.1 | -
GEMPPT: ATP:guanidinoethyyl-methyl-phosphate phosphotransferase | ATP + Guanidinoethyl methyl phosphate <=> ADP + H+ + N-Phosphoguanidinoethyl methyl phosphate | cytosol | - | SEH_RS15430 or WP_000529555.1 | -
HMR_7038: Trichloroethanol:NAD+ Oxidoreductase | Chloral Hydrate + H+ + NADH => Trichloroethanol + H2O + NAD+ | cytosol | 1.1.1.1 | SEH_RS19490 or WP_000864928.1 or WP_000645183.1 or SEH_RS09750 or WP_000152563.1 or SEH_RS10625 | -
HMSALDOR: 4-Hydroxymethylsalicylaldehyde: NAD+ Oxidoreductase | 2-Hydroxy-4-hydroxymethyl-benzaldehyde + H2O + NAD+ <=> 4-Hydroxymethylsalicylate + 2 H+ + NADH | cytosol | - | SEH_RS12535 or WP_001289141.1 or WP_000799940.1 | -
HNALDOR: 1-Hydroxy-2-naphthaldehyde: NAD+ Oxidoreductase | 1-Hydroxy-2-naphthaldehyde + H2O + NAD+ <=> 1-Hydroxy-2-naphthoate + 2 H+ + NADH | cytosol | - | WP_001289141.1 or WP_000799940.1 or SEH_RS12535 | -
HOCHCCOAH: 2-hydroxy-6-oxocyclohexane-1-carbonyl-CoA hydrolase (decyclizing) | 6-Oxo-2-hydroxycyclohexane-1-carboxyl-CoA + H2O <=> 3-Hydroxypimelyl-CoA + H+ | cytosol | - | SEH_RS07575 or WP_000425488.1 | -
OCHCCOAH: 6-oxocyclohex-1-ene-1-carbonyl-CoA hydrolase (decyclizing) | 6-Ketoxycyclohex-1-ene-1-carboxyl-CoA + 2 H2O <=> 3-Hydroxypimelyl-CoA + H+ | cytosol | - | SEH_RS08455 | -
HPTHOOR: 4-hydroxy-5-phenyltetrahydro-1,3-oxazin-2-one:NAD+ oxidoreductase | 4-Hydroxy-5-phenyltetrahydro-1,3-oxazin-2-one + NAD+ <=> 5-Phenyl-1,3-oxazinane-2,4-dione + H+ + NADH | cytosol | - | WP_000152563.1 or SEH_RS10625 or SEH_RS09750 or SEH_RS19490 or WP_000645183.1 or WP_000864928.1 | -
IPBET: 3-Isopropylbut-3-enoyl-CoA thioesterase | 3-Isopropylbut-3-enoyl-CoA + H2O <=> 3-Isopropylbut-3-enoic acid + CoA + 2 H+ | cytosol | - | SEH_RS07575 or WP_000425488.1 | -
IPOCHCCOAH: 4-Isopropenyl-2-oxy-cyclohexanecarboxyl-CoA Hydrolase | 4-Isopropenyl-2-ketocyclohexane-1-carboxyl-CoA + H2O <=> 3-Isopropenylpimelyl-CoA + H+ | cytosol | - | SEH_RS08455 | -
KCHCCOAH: 2-Ketocyclohexane-1-carboxyl-CoA Hydrolase | 2-Oxocyclohexane-1-carbonyl-CoA + H2O <=> 2 H+ + Pimeloyl-CoA | cytosol | - | SEH_RS07575 or WP_000425488.1 | -
MDOCPPT: ATP:5-methyldeoxycytidine-5-phosphate phosphotransferase | ATP + Deoxy-5-methylcytidylate <=> 5-Methyldeoxycytidine diphosphate + ADP | cytosol | - | WP_000224567.1 | -
MSALDOR: 3-Methylsalicylaldehyde: NAD+ Oxidoreductase | H2O + 2-Hydroxy-3-methylbenzaldehyde + NAD+ <=> 3-Methylsalicylate + 2 H+ + NADH | cytosol | - | SEH_RS12535 or WP_000799940.1 or WP_001289141.1 | -
NPTHALDOR: 1-Naphthaldehyde: NAD+ Oxidoreductase | 1-Naphthaldehyde + H2O + NAD+ <=> alpha-Naphthoic acid + 2 H+ + NADH | cytosol | - | WP_001289141.1 or WP_000799940.1 or SEH_RS12535 | -
NPTHLTOR: 2-Naphthaldehyde: NAD+ Oxidoreductase | 2-Naphthaldehyde + H2O + NAD+ <=> beta-Naphthoic acid + 2 H+ + NADH | cytosol | - | WP_000799940.1 or WP_001289141.1 or SEH_RS12535 | -
OHTCOTH: 6-Oxo-2-hydroxy-7-(4-chlorophenyl)-3,8,8-trichloroocta-2E,4E,7E-trienoate hydrolase | 6-Oxo-2-hydroxy-7-(4-chlorophenyl)-3,8,8-trichloroocta-2E,4E,7E- trienoate + H2O <=> 2-(4-Chlorophenyl)-3,3-dichloropropenoate + H+ + 2-Hydroxy-3-chloropenta-2,4-dienoate | cytosol | - | SEH_RS08455 | -
PCNH: Penicillin hydrolase | H2O + Penicillin <=> H+ + Penicilloic acid | cytosol | - | SEH_RS15555 | -
PNCLNH: Penicillin G Hydrolase | H2O + Penicillin G => Benzylpenicilloic acid + H+ | cytosol | - | SEH_RS15555 | -
POXNH: Paraoxon Hydrolase | H2O + Paraoxon <=> 4-nitrophenolate + Diethylphosphoric acid + H+ | cytosol | - | WP_001535488.1 or SEH_RS14150 | -
PTHNH: Parathion Hydrolase | H2O + Parathion <=> 4-nitrophenolate + Diethylthiophosphoric acid + H+ | cytosol | - | WP_001535488.1 or SEH_RS14150 | -
PPDMCOR: 2-phenyl-1,3-propanediol monocarbamate:NAD+ oxidoreductase | 2-Phenyl-1,3-propanediol monocarbamate + NAD+ <=> 3-Carbamoyl-2-phenylpropionaldehyde + H+ + NADH | cytosol | - | SEH_RS19490 or WP_000645183.1 or WP_000864928.1 or SEH_RS09750 or WP_000152563.1 or SEH_RS10625 | -
SOI: Styrene-oxide isomerase | Styrene oxide <=> phenylacetaldehyde | cytosol | - | WP_000558986.1 | -
TCLPOR: trans-3-Chloro-2-propene-1-ol:NAD+ oxidoreductase | NAD+ + trans-3-Chloro-2-propene-1-ol <=> H+ + NADH + trans-3-Chloroallyl aldehyde | cytosol | - | WP_000645183.1 or WP_000864928.1 or SEH_RS19490 or SEH_RS10625 or WP_000152563.1 or SEH_RS09750 | -
TIMNPOR: 6-thioinosine 5-monophosphate:NAD+ oxidoreductase | 6-Thioinosine 5-monophosphate + H2O + NAD+ <=> 6-Thioxanthine 5-monophosphate + H+ + NADH | cytosol | - | WP_000944174.1 | -
VMCNPT: ATP:viomycin O-phosphotransferase | ATP + Viomycin <=> ADP + H+ + O-Phosphoviomycin | cytosol | - | SEH_RS23490 or WP_000002900.1 | -